Lactobacillus sakei subsp. sakei DSM 20017 = JCM 1157 (Tjmoutinho/Lactobacillus): Butanoate metabolism
Organism: Latilactobacillus sakei subsp. sakei DSM 20017 = JCM 1157
3 reactions and 2 genes.
The model file names no subsystems; reactions are grouped by the subsystem or pathway that their identifiers have in BiGG, VMH, KEGG or MetaCyc, so a group may be only a fragment of its pathway.

- NAD + BDOH <=> NADH + H+ + ACTN in the cytosol. (R,R)-Butane-2,3-diol:NAD+ oxidoreductase (EC 1.1.1.4), encoded by 1423833_._3_._peg_._1154.
- ACTN <=> (S)-Acetoin in the cytosol. (R)-Acetoin racemase (EC 5.1.2.4), encoded by 1423833_._3_._peg_._133.
- NAD + ACTN <=> NADH + H+ + DTYL in the cytosol. Acetoin:NAD+ oxidoreductase (EC 1.1.1.-, 1.1.1.304, 1.1.1.5), encoded by 1423833_._3_._peg_._1154.